Tryptophan metabolism in an organism or community that the file does not name
Subsystem of 1496.2746.PATRIC.KEGGprot.bhi (csbl/cdifficile_diet_interactions), a genome-scale metabolic model of an organism or community that the file does not name. It holds 9 reactions and 9 genes.
The model file names no subsystems; reactions are grouped by the subsystem or pathway that their identifiers have in BiGG, VMH, KEGG or MetaCyc, so a group may be only a fragment of its pathway.
Gene identifiers with a prefix, such as cdc:CD196_2686, appear to be sequence matches in KEGG and can belong to other species.

1. 3-Indoleacetonitrile aminohydrolase, EC 3.5.5.1
   3-Indoleacetonitrile + 2 H2O <=> Indoleacetate + NH3  (cytosol)
   Genes: cdc:CD196_2686 or lrs:PX52LOC_04805

2. Indole-3-acetaldehyde:NAD+ oxidoreductase, EC 1.2.1.3
   Indoleacetaldehyde + H2O + NAD <=> NADH + 2 H+ + Indoleacetate  (cytosol)
   Genes: cdc:CD196_2070

3. Indole Acetamide Hydrolase, EC 3.5.1.4
   Indole-3-acetamide + H2O => NH3 + Indoleacetate  (cytosol)
   Genes: fbt:D770_25305 or lagg:B0E33_10030

4. Hydorogen-peroxide:hydrogen-peroxide oxidoreductase, EC 1.11.1.21, 1.11.1.6
   2 3-Hydroxyanthranilate + 4 O2 => 2 O2- + Cinnavalininate + 2 H2O2 + 2 H+  (cytosol)
   Genes: rsa:RSal33209_0845

5. 5-Hydroxyindoleacetaldehyde:NAD+ oxidoreductase, EC 1.2.1.3
   5-Hydroxyindoleacetaldehyde + H2O + NAD <=> 5-Hydroxyindoleacetate + NADH + 2 H+  (cytosol)
   Genes: cdc:CD196_2070

6. 2-Aminomuconate Aminohydrolase, EC 3.5.99.5
   o-Aminomuconate + H2O => 4-Oxalocrotonate + NH3  (cytosol)
   Genes: sufl:FIL70_14010 or mau:Micau_4936

7. Arylformamidase, EC 3.5.1.9
   N-Formylkynurenine + H2O <=> L-Kynurenine + Formate + H+  (cytosol)
   Genes: pdc:CDIF630_02175

8. Aryl-formylamine amidohydrolase, EC 3.5.1.9
   5-Hydroxy-N-formylkynurenine + H2O <=> 5-Hydroxykynurenine + Formate + H+  (cytosol)
   Genes: pdc:CDIF630_02175

9. N-Formylanthranilate amidohydrolase, EC 3.5.1.9
   Formylanthranilate + H2O <=> Formate + H+ + Anthranilate  (cytosol)
   Genes: pdc:CDIF630_02175

Genes: cdc:CD196_2686, lrs:PX52LOC_04805, fbt:D770_25305, lagg:B0E33_10030, rsa:RSal33209_0845, cdc:CD196_2070, sufl:FIL70_14010, mau:Micau_4936, pdc:CDIF630_02175